One subsystem of created_PA14 (Linelili/Creation_Pipeline), a genome-scale metabolic model of Pseudomonas aeruginosa UCBPP-PA14: 16 reactions and 22 genes.

1. shikimate dehydrogenase, EC 1.1.1.25, 1.1.1.282
   NADP + Shikimate ⇌ NADPH + H+ + 3-Dehydroshikimate  (cytosol)
   Genes: PA14_00290

2. phenylalanine transaminase, EC 2.6.1.1, 2.6.1.9, 2.6.1.5, 2.6.1.57, 2.6.1.58
   2-Oxoglutarate + L-Phenylalanine ⇌ L-Glutamate + Phenylpyruvate  (cytosol)
   Genes: PA14_53010 or PA14_23500

3. prephenate dehydratase, EC 4.2.1.51, 4.2.1.91
   H+ + Prephenate ⇌ H2O + CO2 + Phenylpyruvate  (cytosol)
   Genes: PA14_23280 or PA14_19140
   Note: *JAB 04/14/14 - made reversible according to MetaCyc and added P. aeru specific isozyme (PA3475)

4. 3-deoxy-D-arabino-heptulosonate 7-phosphate synthetase, EC 2.5.1.54, 4.1.2.15
   H2O + Phosphoenolpyruvate + D-Erythrose4-phosphate → Phosphate + H+ + DAHP  (cytosol)
   Genes: PA14_41920 or PA14_25980

5. 3-dehydroquinate synthase, EC 4.2.3.4, 4.6.1.3
   DAHP → Phosphate + H+ + 5-Dehydroquinate  (cytosol)
   Genes: PA14_66600

6. 3-dehydroquinate dehydratase, EC 4.2.1.10
   5-Dehydroquinate → H2O + 3-Dehydroshikimate  (cytosol)
   Genes: PA14_64090 or PA14_03030

7. shikimate kinase, EC 2.7.1.71
   ATP + Shikimate ⇌ ADP + 3-phosphoshikimate  (cytosol)
   Genes: PA14_66610

8. 3-phosphoshikimate 1-carboxyvinyltransferase, EC 2.5.1.19
   Phosphoenolpyruvate + 3-phosphoshikimate ⇌ Phosphate + H+ + 5-O--1-Carboxyvinyl-3-phosphoshikimate  (cytosol)
   Genes: PA14_23310

9. chorismate synthase, EC 4.2.3.5
   5-O--1-Carboxyvinyl-3-phosphoshikimate → Phosphate + H+ + Chorismate  (cytosol)
   Genes: PA14_42760

10. anthranilate synthase, EC 4.1.3.27
   L-Glutamine + Chorismate → Pyruvate + L-Glutamate + H+ + Anthranilate  (cytosol)
   Genes: (PA14_51360 and PA14_51350) or (PA14_07940 and PA14_08340)

11. anthranilate phosphoribosyltransferase, EC 2.4.2.18
   Anthranilate + PRPP → PPi + N-5-phosphoribosyl-anthranilate  (cytosol)
   Genes: PA14_08350
   Note: *JAB 01/31/14 - reaction written backwards in SEED, flipped, left irreversible even though MetaCyc says may be reversible

12. phosphoribosylanthranilate isomerase, EC 5.3.1.24
   N-5-phosphoribosyl-anthranilate ⇌ 1-(2-carboxyphenylamino)-1-deoxyribulose 5-phosphate  (cytosol)
   Genes: PA14_23850

13. indole-3-glycerol-phosphate synthase, EC 4.1.1.48
   H+ + 1-(2-carboxyphenylamino)-1-deoxyribulose 5-phosphate → H2O + CO2 + Indoleglycerol phosphate  (cytosol)
   Genes: PA14_08360

14. tryptophan synthase (indoleglycerol phosphate), EC 4.2.1.20
   L-Serine + Indoleglycerol phosphate → H2O + L-Tryptophan + Glyceraldehyde3-phosphate  (cytosol)
   Genes: PA14_00440 and PA14_00450

15. chorismate mutase, EC 5.4.99.5
   Chorismate → Prephenate  (cytosol)
   Genes: PA14_23280

16. prephenate dehydrogenase, EC 1.3.1.12, 1.3.1.43, 1.3.1.52
   NAD + Prephenate → NADH + CO2 + p-hydroxyphenylpyruvate  (cytosol)
   Genes: PA14_23310

Genes: PA14_00290, PA14_23310, PA14_51360, PA14_51350, PA14_07940, PA14_08340, PA14_00440, PA14_00450, PA14_53010, PA14_23500, PA14_41920, PA14_25980, PA14_64090, PA14_03030, PA14_08350, PA14_08360, PA14_42760, PA14_23850, PA14_23280, PA14_19140, PA14_66600, PA14_66610

Subsystem: Phenylalanine, tyrosine and tryptophan biosynthesis